A KEGG organism pathway
Organism: Pseudomonas aeruginosa DK2 (Prokaryotes > Bacteria > other Gammaproteobacteria > Pseudomonas)
Genes are placed on KEGG's reference pathway by orthology. The organism may not use every step.

Interactions and regulation (reference wiring, genes placed by orthology)
  C18G peptide activates PADK2_19745 [phoQ].
  PADK2_19745 [phoQ] activates PADK2_19750 [phoP].
  PADK2_19750 [phoP] induces expression of PADK2_06605 [arnB], PADK2_06600 [arnC], PADK2_06595 [arnA], PADK2_06590 [arnD], arnT, PADK2_06580 [arnE] and PADK2_06575 [arnF].
  Polymyxin B (INN)/Colistin (INN) activates PADK2_16675 [parS].
  PADK2_16675 [parS] activates PADK2_16670 [parR].
  PADK2_16670 [parR] induces expression of PADK2_06605 [arnB], PADK2_06600 [arnC], PADK2_06595 [arnA], PADK2_06590 [arnD], arnT, PADK2_06580 [arnE] and PADK2_06575 [arnF].
  PADK2_05720 [lasB] inhibits LL-37.
  PADK2_19405 [prtC] inhibits LL-37.
  PADK2_08305 [cpxR] induces expression of PADK2_26225 [amiABC]/PADK2_29430 [amiABC], PADK2_10105 [ldtA_B_C_E], PADK2_21860 [degP] and PADK2_29185 [dsbA].
  PADK2_22790 [acrA] binds PADK2_02150 [acrB]/PADK2_22795 [acrB].
  The complex of PADK2_22790 [acrA] + PADK2_02150 [acrB]/PADK2_22795 [acrB] binds PADK2_24390 [tolC]/PADK2_26360 [tolC].
  PADK2_06120 [lpxA] activates KDO2-lipid A.

Genes
  PADK2_19745: two-component sensor PhoQ [K07637; EC 2.7.13.3]
  PADK2_19750: two-component response regulator PhoP [K07660]
  PADK2_16675: putative two-component sensor [K18072; EC 2.7.13.3]
  PADK2_16670: putative two-component response regulator [K18073]
  PADK2_06605: UDP-4-amino-4-deoxy-L-arabinose--oxoglutarate aminotransferase [K07806; EC 2.6.1.87]
  PADK2_06600: putative glycosyl transferase [K10012; EC 2.4.2.53]
  PADK2_06595: bifunctional UDP-glucuronic acid decarboxylase/UDP-4-amino-4-deoxy-L-arabinose formyltransferase [K10011; EC 2.1.2.13, 1.1.1.305]
  PADK2_06590: 4-deoxy-4-formamido-L-arabinose-phosphoundecaprenol deformylase ArnD [K13014; EC 3.5.1.-]
  arnT (PADK2_06585): 4-amino-4-deoxy-L-arabinose transferase [K07264; EC 2.4.2.43]
  PADK2_06580: putative inner membrane protein [K12962]
  PADK2_06575: 4-amino-4-deoxy-L-arabinose-phosphoundecaprenol flippase subunit ArnF [K12963]
  PADK2_07720: hypothetical protein [K03760; EC 2.7.8.43]
  PADK2_15795: hypothetical protein [K03760; EC 2.7.8.43]
  PADK2_05720: elastase LasB [K01399; EC 3.4.24.26]
  PADK2_19405: alkaline metalloproteinase precursor [K01406; EC 3.4.24.40]
  PADK2_08305: putative two-component response regulator [K07662]
  PADK2_26225: N-acetylmuramoyl-L-alanine amidase [K01448; EC 3.5.1.28]
  PADK2_29430: N-acetylmuramoyl-L-alanine amidase [K01448; EC 3.5.1.28]
  PADK2_10105: putative ErfK/YbiS/YcfS/YnhG family protein [K19236]
  PADK2_21860: serine protease MucD precursor [K04771; EC 3.4.21.107]
  PADK2_29185: thiol:disulfide interchange protein DsbA [K03673; EC 1.8.4.15]
  PADK2_08190: peptidyl-prolyl cis-trans isomerase
  PADK2_22790: putative Resistance-Nodulation-Cell Division (RND) efflux membrane fusion protein precursor [K03585]
  PADK2_02150: RND multidrug efflux transporter MexB [K18138]
  PADK2_22795: multidrug efflux protein [K18138]
  PADK2_24390: outer membrane protein precursor [K12340]
  PADK2_26360: putative outer membrane protein precursor [K12340]
  PADK2_06120: UDP-N-acetylglucosamine acyltransferase [K00677; EC 2.3.1.129]
  PADK2_21105: hypothetical protein [K14205; EC 2.3.2.3]

Name of this pathway: Cationic antimicrobial peptide (CAMP) resistance - Pseudomonas aeruginosa DK2
KEGG pathway pdk01503
Class: Human Diseases > Drug resistance: antimicrobial
